Brevundimonas-naejangsanensis (paromita98/RECONSTRUCTION-OF-GENOME-SCALE-METABOLIC-MODEL): PWY3O-1743
Organism: Brevundimonas naejangsanensis
3 reactions and 2 genes.

1. ATP:D-mannose 6-phosphotransferase, EC 2.7.1.7
   ATP + D-Mannose -> H+ + ADP + D-mannose-6-phosphate  (cytosol)
   Genes: NZ_CP032707_1_392495_393379

2. D-mannose-6-phosphate aldose-ketose-isomerase, EC 5.3.1.8
   D-mannose-6-phosphate <-> D-fructose-6-phosphate  (cytosol)
   Genes: NZ_CP032707_1_642190_641105

3. D-mannose-6-phosphate aldose-ketose-isomerase, EC 5.3.1.8
   D-mannose-6-phosphate <-> 6-O-phosphonato-beta-D-fructofuranose  (cytosol)
   Genes: NZ_CP032707_1_642190_641105